Cardiolipin Biosynthesis CL(14:0/18:0/22:0/i-22:0) (SMP0200739)

Organism: Homo sapiens
Category: Metabolic

Summary
Cardiolipin (CL) is an important component of the inner mitochondrial membrane where it constitutes about 20% of the total lipid composition. It is essential for the optimal function of numerous enzymes that are involved in mitochondrial energy metabolism (Wikipedia). Cardiolipin biosynthesis occurs mainly in the mitochondria, but there also exists an alternative synthesis route for CDP-diacylglycerol that takes place in the endoplasmic reticulum. This second route may supplement this pathway. All membrane-localized enzymes are coloured dark green in the image. First, dihydroxyacetone phosphate (or glycerone phosphate) from glycolysis is used by the cytosolic enzyme glycerol-3-phosphate dehydrogenase [NAD(+)] to synthesize sn-glycerol 3-phosphate. Second, the mitochondrial outer membrane enzyme glycerol-3-phosphate acyltransferase esterifies an acyl-group to the sn-1 position of sn-glycerol 3-phosphate to form 1-acyl-sn-glycerol 3-phosphate (lysophosphatidic acid or LPA). Third, the enzyme 1-acyl-sn-glycerol-3-phosphate acyltransferase converts LPA into phosphatidic acid (PA or 1,2-diacyl-sn-glycerol 3-phosphate) by esterifying an acyl-group to the sn-2 position of the glycerol backbone. PA is then transferred to the inner mitochondrial membrane to continue cardiolipin synthesis. Fourth, magnesium-dependent phosphatidate cytidylyltransferase catalyzes the conversion of PA into CDP-diacylglycerol. Fifth, CDP-diacylglycerol--glycerol-3-phosphate 3-phosphatidyltransferase synthesizes phosphatidylglycerophosphate (PGP). Sixth, phosphatidylglycerophosphatase and protein-tyrosine phosphatase dephosphorylates PGP to form phosphatidylglycerol (PG). Last, cardiolipin synthase catalyzes the synthesis of cardiolipin by transferring a phosphatidyl group from a second CDP-diacylglycerol to PG. It requires a divalent metal cation cofactor.

References
PMID 16678169, PMID 21173190, PMID 22409430, PMID 16460752, PMID 24549054, PMID 7772607, PMID 14702039, PMID 17974005